De Novo Triacylglycerol Biosynthesis TG(20:1(11Z)/20:5(5Z,8Z,11Z,14Z,17Z)/20:4(8Z,11Z,14Z,17Z)) (PW173533)

Organism: Rattus norvegicus
Category: Metabolic
Propagated by homology from PW023833

Summary
A triglyceride (TG, triacylglycerol, TAG, or triacylglyceride) is an ester derived from glycerol and three fatty acids. Triglycerides are the main constituents of body fat in humans and other animals, as well as vegetable fat. They are also present in the blood to enable the bidirectional transference of adipose fat and blood glucose from the liver, and are a major component of human skin oils. (Wikipedia) De novo biosynthesis of triglycerides is also known as the phosphatidic acid pathway, and it is mainly associated with the liver and adipose tissue. All membrane-localized enzymes are coloured dark green in the image. First, dihydroxyacetone phosphate (or glycerone phosphate) from glycolysis is used by the cytosolic enzyme glycerol-3-phosphate dehydrogenase [NAD(+)] to synthesize sn-glycerol 3-phosphate. Second, the mitochondrial outer membrane enzyme glycerol-3-phosphate acyltransferase esterifies an acyl-group to the sn-1 position of sn-glycerol 3-phosphate to form 1-acyl-sn-glycerol 3-phosphate (lysophosphatidic acid or LPA). The next three steps are localized to the endoplasmic reticulum membrane. The enzyme 1-acyl-sn-glycerol-3-phosphate acyltransferase converts LPA into phosphatidic acid (1,2-diacyl-sn-glycerol 3-phosphate) by esterifying an acyl-group to the sn-2 position of the glycerol backbone. Next, magnesium-dependent phosphatidate phosphatase catalyzes the conversion of phosphatidic acid into diacylglycerol. Last, the enzyme diacylglycerol O-acyltransferase synthesizes triacylglycerol from diacylglycerol and a fatty acyl-CoA.

Proteins
Glycerol-3-phosphate dehydrogenase [NAD(+)], cytoplasmic (Gpd1, Q5I0F4)

Metabolites
Coenzyme A; DG(20:1(11Z)/20:5(5Z,8Z,11Z,14Z,17Z)/0:0); Dihydroxyacetone phosphate; Eicosapentaenoyl-CoA; Eicosatetraenoyl-CoA; Glycerol 3-phosphate; Gondoyl-CoA; Hydrogen Ion; LysoPA(20:1(11Z)/0:0); NAD; NADH; PA(20:1(11Z)/20:5(5Z,8Z,11Z,14Z,17Z)); Phosphate; TG(20:1(11Z)/20:5(5Z,8Z,11Z,14Z,17Z)/20:4(8Z,11Z,14Z,17Z)); Water

Reactions among these elements
1. Dihydroxyacetone phosphate + NADH => Glycerol 3-phosphate + NAD; catalysed by Glycerol-3-phosphate dehydrogenase [NAD(+)], cytoplasmic
2. Gondoyl-CoA + Glycerol 3-phosphate => Coenzyme A + LysoPA(20:1(11Z)/0:0); catalysed by Glycerol-3-phosphate acyltransferase (Gpat2)
3. LysoPA(20:1(11Z)/0:0) + Eicosapentaenoyl-CoA => Coenzyme A + PA(20:1(11Z)/20:5(5Z,8Z,11Z,14Z,17Z)); catalysed by 1-Acyl-sn-glycerol-3-phosphate acyltransferase
4. PA(20:1(11Z)/20:5(5Z,8Z,11Z,14Z,17Z)) + Water => DG(20:1(11Z)/20:5(5Z,8Z,11Z,14Z,17Z)/0:0) + Phosphate; catalysed by Phosphatidate phosphatase
5. DG(20:1(11Z)/20:5(5Z,8Z,11Z,14Z,17Z)/0:0) + Eicosatetraenoyl-CoA => TG(20:1(11Z)/20:5(5Z,8Z,11Z,14Z,17Z)/20:4(8Z,11Z,14Z,17Z)) + Coenzyme A; catalysed by Diacylglycerol O-acyltransferase